Organism: Mus musculus
Category: Metabolic
Propagated by homology from PW038589

Description:
A triglyceride (TG, triacylglycerol, TAG, or triacylglyceride) is an ester derived from glycerol and three fatty acids. Triglycerides are the main constituents of body fat in humans and other animals, as well as vegetable fat. They are also present in the blood to enable the bidirectional transference of adipose fat and blood glucose from the liver, and are a major component of human skin oils (Wikipedia). De novo biosynthesis of triglycerides is also known as the phosphatidic acid pathway, and it is mainly associated with the liver and adipose tissue. All membrane-localized enzymes are coloured dark green in the image. First, dihydroxyacetone phosphate (or glycerone phosphate) from glycolysis is used by the cytosolic enzyme glycerol-3-phosphate dehydrogenase [NAD(+)] to synthesize sn-glycerol 3-phosphate. Second, the mitochondrial outer membrane enzyme glycerol-3-phosphate acyltransferase esterifies an acyl-group to the sn-1 position of sn-glycerol 3-phosphate to form 1-acyl-sn-glycerol 3-phosphate (lysophosphatidic acid or LPA). The next three steps are localized to the endoplasmic reticulum membrane. The enzyme 1-acyl-sn-glycerol-3-phosphate acyltransferase converts LPA into phosphatidic acid (1,2-diacyl-sn-glycerol 3-phosphate) by esterifying an acyl-group to the sn-2 position of the glycerol backbone. Next, magnesium-dependent phosphatidate phosphatase catalyzes the conversion of phosphatidic acid into diacylglycerol. Last, the enzyme diacylglycerol O-acyltransferase synthesizes triacylglycerol from diacylglycerol and a fatty acyl-CoA.

Proteins:
Diacylglycerol O-acyltransferase 1 (Dgat1, Q9Z2A7); Glycerol-3-phosphate acyltransferase 1, mitochondrial (Gpam, Q61586); Phosphatidate phosphatase LPIN1 (Lpin1, Q91ZP3); 1-acyl-sn-glycerol-3-phosphate acyltransferase beta (Agpat2, Q8K3K7); Glycerol-3-phosphate dehydrogenase [NAD(+)], cytoplasmic (Gpd1, P13707)

Metabolites:
Coenzyme A; DG(8:0/i-17:0/0:0); Dihydroxyacetone phosphate; Glycerol 3-phosphate; Hydrogen Ion; Isoheptadecanoyl-CoA; Isononadecanoyl-CoA; LPA(8:0/0:0); NAD; NADH; Octanoyl-CoA; PA(8:0/i-17:0); Phosphate; TG(8:0/i-17:0/i-19:0); Water

Steps:
1. NADH + Dihydroxyacetone phosphate + Hydrogen Ion => NAD + Glycerol 3-phosphate; catalyst: Glycerol-3-phosphate dehydrogenase [NAD(+)], cytoplasmic (Gpd1)
2. Octanoyl-CoA + Glycerol 3-phosphate => Coenzyme A + LPA(8:0/0:0); catalyst: Glycerol-3-phosphate acyltransferase 1, mitochondrial (Gpam)
3. Transport: LPA(8:0/0:0) [Mitochondrial Outer Membrane] => LPA(8:0/0:0) [Endoplasmic Reticulum Membrane]
4. LPA(8:0/0:0) + Isoheptadecanoyl-CoA => Coenzyme A + PA(8:0/i-17:0); catalyst: 1-acyl-sn-glycerol-3-phosphate acyltransferase beta (Agpat2)
5. Water + PA(8:0/i-17:0) => DG(8:0/i-17:0/0:0) + Phosphate; catalyst: Phosphatidate phosphatase LPIN1 (Lpin1)
6. DG(8:0/i-17:0/0:0) + Isononadecanoyl-CoA => Coenzyme A + TG(8:0/i-17:0/i-19:0); catalyst: Diacylglycerol O-acyltransferase 1 (Dgat1)

Linked pathways:
Glycolysis via Dihydroxyacetone phosphate

References:
PMID 8944226

Pathway: De Novo Triacylglycerol Biosynthesis TG(8:0/i-17:0/i-19:0) (SMP0103029, PW104069)